Model Exported from COBRA Toolbox (emilpaulitz/PCM): Water-water cycle (part 4 of 17)
Organism: an organism or community that the file does not name
491 reactions and 61 genes.

139. Mehler reaction, oxygen reduction from PSI, EC 1.97.1.12
   O2, oxygen + Reduced ferredoxin + 0.00905254 prot_G00189 + 0.00779213 prot_G00245 + 0.0144818 prot_G00360 + 0.0102082 prot_G00368 + 0.0133628 prot_G00371 + 0.0110293 prot_G00473 + 0.00902096 prot_G00514 + 0.00904034 prot_G00940 + 0.0137037 prot_G01024 + 0.0110085 prot_G01202 + 0.0496691 prot_G01586 + 0.0500043 prot_G01595 + 0.00296727 prot_P56768 + 0.00359532 prot_P56769 + 0.00648722 prot_P62090 => Oxidized ferredoxin + Superoxide  (chloroplast)
   Genes: ATws_4_CG10420 and ATws_4_CG10510 and AtCg00510 and AtCg00630 and AtCg01060 and ATws_4_1G12100 and ATws_4_1G17300 and ATws_4_1G37200 and ATws_4_1G38120 and ATws_4_1G51380 and ATws_4_2G20060 and ATws_4_2G45300 and ATws_4_3G25280 and ATws_4_4G22270 and ATws_4_5G62380

140. photosystem I, EC 1.97.1.12
   Oxidized ferredoxin + Photon + Reduced plastocyanin + 0.00905254 prot_G00189 + 0.00779213 prot_G00245 + 0.0144818 prot_G00360 + 0.0102082 prot_G00368 + 0.0133628 prot_G00371 + 0.0110293 prot_G00473 + 0.00902096 prot_G00514 + 0.00904034 prot_G00940 + 0.0137037 prot_G01024 + 0.0110085 prot_G01202 + 0.0496691 prot_G01586 + 0.0500043 prot_G01595 + 0.00296727 prot_P56768 + 0.00359532 prot_P56769 + 0.00648722 prot_P62090 => Reduced ferredoxin + Oxidized plastocyanin  (chloroplast)
   Genes: ATws_4_CG10420 and ATws_4_CG10510 and AtCg00510 and AtCg00630 and AtCg01060 and ATws_4_1G12100 and ATws_4_1G17300 and ATws_4_1G37200 and ATws_4_1G38120 and ATws_4_1G51380 and ATws_4_2G20060 and ATws_4_2G45300 and ATws_4_3G25280 and ATws_4_4G22270 and ATws_4_5G62380

141. Mehler reaction, oxygen reduction from PSI, EC 1.97.1.12
   O2, oxygen + Reduced ferredoxin + 0.00905254 prot_G00189 + 0.00779213 prot_G00245 + 0.0144818 prot_G00360 + 0.0102082 prot_G00368 + 0.0133628 prot_G00371 + 0.0110293 prot_G00473 + 0.00902096 prot_G00514 + 0.00904034 prot_G00940 + 0.0137037 prot_G01024 + 0.0110085 prot_G01202 + 0.0496691 prot_G01586 + 0.0500043 prot_G01677 + 0.00296727 prot_P56768 + 0.00359532 prot_P56769 + 0.00648722 prot_P62090 => Oxidized ferredoxin + Superoxide  (chloroplast)
   Genes: ATws_4_CG10420 and ATws_4_CG10430 and AtCg00510 and AtCg00630 and AtCg01060 and ATws_4_1G12100 and ATws_4_1G17300 and ATws_4_1G37200 and ATws_4_1G38120 and ATws_4_1G51380 and ATws_4_2G20060 and ATws_4_2G45300 and ATws_4_3G25280 and ATws_4_4G22270 and ATws_4_5G62380

142. photosystem I, EC 1.97.1.12
   Oxidized ferredoxin + Photon + Reduced plastocyanin + 0.00905254 prot_G00189 + 0.00779213 prot_G00245 + 0.0144818 prot_G00360 + 0.0102082 prot_G00368 + 0.0133628 prot_G00371 + 0.0110293 prot_G00473 + 0.00902096 prot_G00514 + 0.00904034 prot_G00940 + 0.0137037 prot_G01024 + 0.0110085 prot_G01202 + 0.0496691 prot_G01586 + 0.0500043 prot_G01677 + 0.00296727 prot_P56768 + 0.00359532 prot_P56769 + 0.00648722 prot_P62090 => Reduced ferredoxin + Oxidized plastocyanin  (chloroplast)
   Genes: ATws_4_CG10420 and ATws_4_CG10430 and AtCg00510 and AtCg00630 and AtCg01060 and ATws_4_1G12100 and ATws_4_1G17300 and ATws_4_1G37200 and ATws_4_1G38120 and ATws_4_1G51380 and ATws_4_2G20060 and ATws_4_2G45300 and ATws_4_3G25280 and ATws_4_4G22270 and ATws_4_5G62380

143. Mehler reaction, oxygen reduction from PSI, EC 1.97.1.12
   O2, oxygen + Reduced ferredoxin + 0.00905254 prot_G00189 + 0.00779213 prot_G00245 + 0.0144818 prot_G00360 + 0.0102082 prot_G00368 + 0.0133628 prot_G00371 + 0.0110293 prot_G00473 + 0.00902096 prot_G00514 + 0.00904034 prot_G00940 + 0.0137037 prot_G01024 + 0.0110085 prot_G01202 + 0.0500043 prot_G01595 + 0.0496691 prot_G01658 + 0.00296727 prot_P56768 + 0.00359532 prot_P56769 + 0.00648722 prot_P62090 => Oxidized ferredoxin + Superoxide  (chloroplast)
   Genes: ATws_4_CG10310 and ATws_4_CG10510 and AtCg00510 and AtCg00630 and AtCg01060 and ATws_4_1G12100 and ATws_4_1G17300 and ATws_4_1G37200 and ATws_4_1G38120 and ATws_4_1G51380 and ATws_4_2G20060 and ATws_4_2G45300 and ATws_4_3G25280 and ATws_4_4G22270 and ATws_4_5G62380

144. photosystem I, EC 1.97.1.12
   Oxidized ferredoxin + Photon + Reduced plastocyanin + 0.00905254 prot_G00189 + 0.00779213 prot_G00245 + 0.0144818 prot_G00360 + 0.0102082 prot_G00368 + 0.0133628 prot_G00371 + 0.0110293 prot_G00473 + 0.00902096 prot_G00514 + 0.00904034 prot_G00940 + 0.0137037 prot_G01024 + 0.0110085 prot_G01202 + 0.0500043 prot_G01595 + 0.0496691 prot_G01658 + 0.00296727 prot_P56768 + 0.00359532 prot_P56769 + 0.00648722 prot_P62090 => Reduced ferredoxin + Oxidized plastocyanin  (chloroplast)
   Genes: ATws_4_CG10310 and ATws_4_CG10510 and AtCg00510 and AtCg00630 and AtCg01060 and ATws_4_1G12100 and ATws_4_1G17300 and ATws_4_1G37200 and ATws_4_1G38120 and ATws_4_1G51380 and ATws_4_2G20060 and ATws_4_2G45300 and ATws_4_3G25280 and ATws_4_4G22270 and ATws_4_5G62380

145. Mehler reaction, oxygen reduction from PSI, EC 1.97.1.12
   O2, oxygen + Reduced ferredoxin + 0.00905254 prot_G00189 + 0.00779213 prot_G00245 + 0.0144818 prot_G00360 + 0.0102082 prot_G00368 + 0.0133628 prot_G00371 + 0.0110293 prot_G00473 + 0.00902096 prot_G00514 + 0.00904034 prot_G00940 + 0.0137037 prot_G01024 + 0.0110085 prot_G01202 + 0.0496691 prot_G01578 + 0.0500043 prot_G01595 + 0.00296727 prot_P56768 + 0.00359532 prot_P56769 + 0.00648722 prot_P62090 => Oxidized ferredoxin + Superoxide  (chloroplast)
   Genes: ATws_4_CG10260 and ATws_4_CG10510 and AtCg00510 and AtCg00630 and AtCg01060 and ATws_4_1G12100 and ATws_4_1G17300 and ATws_4_1G37200 and ATws_4_1G38120 and ATws_4_1G51380 and ATws_4_2G20060 and ATws_4_2G45300 and ATws_4_3G25280 and ATws_4_4G22270 and ATws_4_5G62380

146. photosystem I, EC 1.97.1.12
   Oxidized ferredoxin + Photon + Reduced plastocyanin + 0.00905254 prot_G00189 + 0.00779213 prot_G00245 + 0.0144818 prot_G00360 + 0.0102082 prot_G00368 + 0.0133628 prot_G00371 + 0.0110293 prot_G00473 + 0.00902096 prot_G00514 + 0.00904034 prot_G00940 + 0.0137037 prot_G01024 + 0.0110085 prot_G01202 + 0.0496691 prot_G01578 + 0.0500043 prot_G01595 + 0.00296727 prot_P56768 + 0.00359532 prot_P56769 + 0.00648722 prot_P62090 => Reduced ferredoxin + Oxidized plastocyanin  (chloroplast)
   Genes: ATws_4_CG10260 and ATws_4_CG10510 and AtCg00510 and AtCg00630 and AtCg01060 and ATws_4_1G12100 and ATws_4_1G17300 and ATws_4_1G37200 and ATws_4_1G38120 and ATws_4_1G51380 and ATws_4_2G20060 and ATws_4_2G45300 and ATws_4_3G25280 and ATws_4_4G22270 and ATws_4_5G62380

147. Mehler reaction, oxygen reduction from PSI, EC 1.97.1.12
   O2, oxygen + Reduced ferredoxin + 0.00905254 prot_G00189 + 0.00779213 prot_G00245 + 0.0144818 prot_G00360 + 0.0102082 prot_G00368 + 0.0133628 prot_G00371 + 0.0110293 prot_G00473 + 0.00902096 prot_G00514 + 0.00904034 prot_G00940 + 0.0137037 prot_G01024 + 0.0110085 prot_G01202 + 0.0496691 prot_G01586 + 0.0500043 prot_G01660 + 0.00296727 prot_P56768 + 0.00359532 prot_P56769 + 0.00648722 prot_P62090 => Oxidized ferredoxin + Superoxide  (chloroplast)
   Genes: ATws_4_CG10320 and ATws_4_CG10420 and AtCg00510 and AtCg00630 and AtCg01060 and ATws_4_1G12100 and ATws_4_1G17300 and ATws_4_1G37200 and ATws_4_1G38120 and ATws_4_1G51380 and ATws_4_2G20060 and ATws_4_2G45300 and ATws_4_3G25280 and ATws_4_4G22270 and ATws_4_5G62380

148. photosystem I, EC 1.97.1.12
   Oxidized ferredoxin + Photon + Reduced plastocyanin + 0.00905254 prot_G00189 + 0.00779213 prot_G00245 + 0.0144818 prot_G00360 + 0.0102082 prot_G00368 + 0.0133628 prot_G00371 + 0.0110293 prot_G00473 + 0.00902096 prot_G00514 + 0.00904034 prot_G00940 + 0.0137037 prot_G01024 + 0.0110085 prot_G01202 + 0.0496691 prot_G01586 + 0.0500043 prot_G01660 + 0.00296727 prot_P56768 + 0.00359532 prot_P56769 + 0.00648722 prot_P62090 => Reduced ferredoxin + Oxidized plastocyanin  (chloroplast)
   Genes: ATws_4_CG10320 and ATws_4_CG10420 and AtCg00510 and AtCg00630 and AtCg01060 and ATws_4_1G12100 and ATws_4_1G17300 and ATws_4_1G37200 and ATws_4_1G38120 and ATws_4_1G51380 and ATws_4_2G20060 and ATws_4_2G45300 and ATws_4_3G25280 and ATws_4_4G22270 and ATws_4_5G62380

149. Mehler reaction, oxygen reduction from PSI, EC 1.97.1.12
   O2, oxygen + Reduced ferredoxin + 0.00905254 prot_G00189 + 0.00779213 prot_G00245 + 0.0144818 prot_G00360 + 0.0102082 prot_G00368 + 0.0133628 prot_G00371 + 0.0110293 prot_G00473 + 0.00902096 prot_G00514 + 0.00904034 prot_G00940 + 0.0137037 prot_G01024 + 0.0110085 prot_G01202 + 0.0496691 prot_G01658 + 0.0500043 prot_G01677 + 0.00296727 prot_P56768 + 0.00359532 prot_P56769 + 0.00648722 prot_P62090 => Oxidized ferredoxin + Superoxide  (chloroplast)
   Genes: ATws_4_CG10310 and ATws_4_CG10430 and AtCg00510 and AtCg00630 and AtCg01060 and ATws_4_1G12100 and ATws_4_1G17300 and ATws_4_1G37200 and ATws_4_1G38120 and ATws_4_1G51380 and ATws_4_2G20060 and ATws_4_2G45300 and ATws_4_3G25280 and ATws_4_4G22270 and ATws_4_5G62380

150. photosystem I, EC 1.97.1.12
   Oxidized ferredoxin + Photon + Reduced plastocyanin + 0.00905254 prot_G00189 + 0.00779213 prot_G00245 + 0.0144818 prot_G00360 + 0.0102082 prot_G00368 + 0.0133628 prot_G00371 + 0.0110293 prot_G00473 + 0.00902096 prot_G00514 + 0.00904034 prot_G00940 + 0.0137037 prot_G01024 + 0.0110085 prot_G01202 + 0.0496691 prot_G01658 + 0.0500043 prot_G01677 + 0.00296727 prot_P56768 + 0.00359532 prot_P56769 + 0.00648722 prot_P62090 => Reduced ferredoxin + Oxidized plastocyanin  (chloroplast)
   Genes: ATws_4_CG10310 and ATws_4_CG10430 and AtCg00510 and AtCg00630 and AtCg01060 and ATws_4_1G12100 and ATws_4_1G17300 and ATws_4_1G37200 and ATws_4_1G38120 and ATws_4_1G51380 and ATws_4_2G20060 and ATws_4_2G45300 and ATws_4_3G25280 and ATws_4_4G22270 and ATws_4_5G62380

151. Mehler reaction, oxygen reduction from PSI, EC 1.97.1.12
   O2, oxygen + Reduced ferredoxin + 0.00905254 prot_G00189 + 0.00779213 prot_G00245 + 0.0144818 prot_G00360 + 0.0102082 prot_G00368 + 0.0133628 prot_G00371 + 0.0110293 prot_G00473 + 0.00902096 prot_G00514 + 0.00904034 prot_G00940 + 0.0137037 prot_G01024 + 0.0110085 prot_G01202 + 0.0500043 prot_G01558 + 0.0496691 prot_G01586 + 0.00296727 prot_P56768 + 0.00359532 prot_P56769 + 0.00648722 prot_P62090 => Oxidized ferredoxin + Superoxide  (chloroplast)
   Genes: ATws_4_CG10270 and ATws_4_CG10420 and AtCg00510 and AtCg00630 and AtCg01060 and ATws_4_1G12100 and ATws_4_1G17300 and ATws_4_1G37200 and ATws_4_1G38120 and ATws_4_1G51380 and ATws_4_2G20060 and ATws_4_2G45300 and ATws_4_3G25280 and ATws_4_4G22270 and ATws_4_5G62380

152. photosystem I, EC 1.97.1.12
   Oxidized ferredoxin + Photon + Reduced plastocyanin + 0.00905254 prot_G00189 + 0.00779213 prot_G00245 + 0.0144818 prot_G00360 + 0.0102082 prot_G00368 + 0.0133628 prot_G00371 + 0.0110293 prot_G00473 + 0.00902096 prot_G00514 + 0.00904034 prot_G00940 + 0.0137037 prot_G01024 + 0.0110085 prot_G01202 + 0.0500043 prot_G01558 + 0.0496691 prot_G01586 + 0.00296727 prot_P56768 + 0.00359532 prot_P56769 + 0.00648722 prot_P62090 => Reduced ferredoxin + Oxidized plastocyanin  (chloroplast)
   Genes: ATws_4_CG10270 and ATws_4_CG10420 and AtCg00510 and AtCg00630 and AtCg01060 and ATws_4_1G12100 and ATws_4_1G17300 and ATws_4_1G37200 and ATws_4_1G38120 and ATws_4_1G51380 and ATws_4_2G20060 and ATws_4_2G45300 and ATws_4_3G25280 and ATws_4_4G22270 and ATws_4_5G62380

153. Mehler reaction, oxygen reduction from PSI, EC 1.97.1.12
   O2, oxygen + Reduced ferredoxin + 0.00905254 prot_G00189 + 0.00779213 prot_G00245 + 0.0144818 prot_G00360 + 0.0102082 prot_G00368 + 0.0133628 prot_G00371 + 0.0110293 prot_G00473 + 0.00902096 prot_G00514 + 0.00904034 prot_G00940 + 0.0137037 prot_G01024 + 0.0110085 prot_G01202 + 0.0496691 prot_G01578 + 0.0500043 prot_G01677 + 0.00296727 prot_P56768 + 0.00359532 prot_P56769 + 0.00648722 prot_P62090 => Oxidized ferredoxin + Superoxide  (chloroplast)
   Genes: ATws_4_CG10260 and ATws_4_CG10430 and AtCg00510 and AtCg00630 and AtCg01060 and ATws_4_1G12100 and ATws_4_1G17300 and ATws_4_1G37200 and ATws_4_1G38120 and ATws_4_1G51380 and ATws_4_2G20060 and ATws_4_2G45300 and ATws_4_3G25280 and ATws_4_4G22270 and ATws_4_5G62380

154. photosystem I, EC 1.97.1.12
   Oxidized ferredoxin + Photon + Reduced plastocyanin + 0.00905254 prot_G00189 + 0.00779213 prot_G00245 + 0.0144818 prot_G00360 + 0.0102082 prot_G00368 + 0.0133628 prot_G00371 + 0.0110293 prot_G00473 + 0.00902096 prot_G00514 + 0.00904034 prot_G00940 + 0.0137037 prot_G01024 + 0.0110085 prot_G01202 + 0.0496691 prot_G01578 + 0.0500043 prot_G01677 + 0.00296727 prot_P56768 + 0.00359532 prot_P56769 + 0.00648722 prot_P62090 => Reduced ferredoxin + Oxidized plastocyanin  (chloroplast)
   Genes: ATws_4_CG10260 and ATws_4_CG10430 and AtCg00510 and AtCg00630 and AtCg01060 and ATws_4_1G12100 and ATws_4_1G17300 and ATws_4_1G37200 and ATws_4_1G38120 and ATws_4_1G51380 and ATws_4_2G20060 and ATws_4_2G45300 and ATws_4_3G25280 and ATws_4_4G22270 and ATws_4_5G62380

155. Mehler reaction, oxygen reduction from PSI, EC 1.97.1.12
   O2, oxygen + Reduced ferredoxin + 0.00905254 prot_G00189 + 0.00779213 prot_G00245 + 0.0144818 prot_G00360 + 0.0102082 prot_G00368 + 0.0110293 prot_G00473 + 0.00904034 prot_G00940 + 0.01352 prot_G00948 + 0.0137037 prot_G01024 + 0.00888745 prot_G01100 + 0.0110085 prot_G01202 + 0.0496691 prot_G01658 + 0.0500043 prot_G01660 + 0.00296727 prot_P56768 + 0.00359532 prot_P56769 + 0.00648722 prot_P62090 => Oxidized ferredoxin + Superoxide  (chloroplast)
   Genes: ATws_4_CG10310 and ATws_4_CG10320 and AtCg00510 and AtCg00630 and AtCg01060 and ATws_4_1G17300 and ATws_4_1G37200 and ATws_4_1G38120 and ATws_4_1G51380 and ATws_4_2G45300 and ATws_4_3G25280 and ATws_4_4G13370 and ATws_4_4G22270 and ATws_4_4G36070 and ATws_4_5G62380

156. photosystem I, EC 1.97.1.12
   Oxidized ferredoxin + Photon + Reduced plastocyanin + 0.00905254 prot_G00189 + 0.00779213 prot_G00245 + 0.0144818 prot_G00360 + 0.0102082 prot_G00368 + 0.0110293 prot_G00473 + 0.00904034 prot_G00940 + 0.01352 prot_G00948 + 0.0137037 prot_G01024 + 0.00888745 prot_G01100 + 0.0110085 prot_G01202 + 0.0496691 prot_G01658 + 0.0500043 prot_G01660 + 0.00296727 prot_P56768 + 0.00359532 prot_P56769 + 0.00648722 prot_P62090 => Reduced ferredoxin + Oxidized plastocyanin  (chloroplast)
   Genes: ATws_4_CG10310 and ATws_4_CG10320 and AtCg00510 and AtCg00630 and AtCg01060 and ATws_4_1G17300 and ATws_4_1G37200 and ATws_4_1G38120 and ATws_4_1G51380 and ATws_4_2G45300 and ATws_4_3G25280 and ATws_4_4G13370 and ATws_4_4G22270 and ATws_4_4G36070 and ATws_4_5G62380

157. Mehler reaction, oxygen reduction from PSI, EC 1.97.1.12
   O2, oxygen + Reduced ferredoxin + 0.00905254 prot_G00189 + 0.00779213 prot_G00245 + 0.0144818 prot_G00360 + 0.0102082 prot_G00368 + 0.0133628 prot_G00371 + 0.0110293 prot_G00473 + 0.00902096 prot_G00514 + 0.00904034 prot_G00940 + 0.0137037 prot_G01024 + 0.0110085 prot_G01202 + 0.0496691 prot_G01658 + 0.0500043 prot_G01660 + 0.00296727 prot_P56768 + 0.00359532 prot_P56769 + 0.00648722 prot_P62090 => Oxidized ferredoxin + Superoxide  (chloroplast)
   Genes: ATws_4_CG10310 and ATws_4_CG10320 and AtCg00510 and AtCg00630 and AtCg01060 and ATws_4_1G12100 and ATws_4_1G17300 and ATws_4_1G37200 and ATws_4_1G38120 and ATws_4_1G51380 and ATws_4_2G20060 and ATws_4_2G45300 and ATws_4_3G25280 and ATws_4_4G22270 and ATws_4_5G62380

158. photosystem I, EC 1.97.1.12
   Oxidized ferredoxin + Photon + Reduced plastocyanin + 0.00905254 prot_G00189 + 0.00779213 prot_G00245 + 0.0144818 prot_G00360 + 0.0102082 prot_G00368 + 0.0133628 prot_G00371 + 0.0110293 prot_G00473 + 0.00902096 prot_G00514 + 0.00904034 prot_G00940 + 0.0137037 prot_G01024 + 0.0110085 prot_G01202 + 0.0496691 prot_G01658 + 0.0500043 prot_G01660 + 0.00296727 prot_P56768 + 0.00359532 prot_P56769 + 0.00648722 prot_P62090 => Reduced ferredoxin + Oxidized plastocyanin  (chloroplast)
   Genes: ATws_4_CG10310 and ATws_4_CG10320 and AtCg00510 and AtCg00630 and AtCg01060 and ATws_4_1G12100 and ATws_4_1G17300 and ATws_4_1G37200 and ATws_4_1G38120 and ATws_4_1G51380 and ATws_4_2G20060 and ATws_4_2G45300 and ATws_4_3G25280 and ATws_4_4G22270 and ATws_4_5G62380

159. Mehler reaction, oxygen reduction from PSI, EC 1.97.1.12
   O2, oxygen + Reduced ferredoxin + 0.00905254 prot_G00189 + 0.00779213 prot_G00245 + 0.0144818 prot_G00360 + 0.0102082 prot_G00368 + 0.0133628 prot_G00371 + 0.0110293 prot_G00473 + 0.00902096 prot_G00514 + 0.00904034 prot_G00940 + 0.0137037 prot_G01024 + 0.0110085 prot_G01202 + 0.0500043 prot_G01558 + 0.0496691 prot_G01658 + 0.00296727 prot_P56768 + 0.00359532 prot_P56769 + 0.00648722 prot_P62090 => Oxidized ferredoxin + Superoxide  (chloroplast)
   Genes: ATws_4_CG10270 and ATws_4_CG10310 and AtCg00510 and AtCg00630 and AtCg01060 and ATws_4_1G12100 and ATws_4_1G17300 and ATws_4_1G37200 and ATws_4_1G38120 and ATws_4_1G51380 and ATws_4_2G20060 and ATws_4_2G45300 and ATws_4_3G25280 and ATws_4_4G22270 and ATws_4_5G62380

160. photosystem I, EC 1.97.1.12
   Oxidized ferredoxin + Photon + Reduced plastocyanin + 0.00905254 prot_G00189 + 0.00779213 prot_G00245 + 0.0144818 prot_G00360 + 0.0102082 prot_G00368 + 0.0133628 prot_G00371 + 0.0110293 prot_G00473 + 0.00902096 prot_G00514 + 0.00904034 prot_G00940 + 0.0137037 prot_G01024 + 0.0110085 prot_G01202 + 0.0500043 prot_G01558 + 0.0496691 prot_G01658 + 0.00296727 prot_P56768 + 0.00359532 prot_P56769 + 0.00648722 prot_P62090 => Reduced ferredoxin + Oxidized plastocyanin  (chloroplast)
   Genes: ATws_4_CG10270 and ATws_4_CG10310 and AtCg00510 and AtCg00630 and AtCg01060 and ATws_4_1G12100 and ATws_4_1G17300 and ATws_4_1G37200 and ATws_4_1G38120 and ATws_4_1G51380 and ATws_4_2G20060 and ATws_4_2G45300 and ATws_4_3G25280 and ATws_4_4G22270 and ATws_4_5G62380

161. Mehler reaction, oxygen reduction from PSI, EC 1.97.1.12
   O2, oxygen + Reduced ferredoxin + 0.00905254 prot_G00189 + 0.00779213 prot_G00245 + 0.0144818 prot_G00360 + 0.0102082 prot_G00368 + 0.0133628 prot_G00371 + 0.0110293 prot_G00473 + 0.00902096 prot_G00514 + 0.00904034 prot_G00940 + 0.0137037 prot_G01024 + 0.0110085 prot_G01202 + 0.0496691 prot_G01578 + 0.0500043 prot_G01660 + 0.00296727 prot_P56768 + 0.00359532 prot_P56769 + 0.00648722 prot_P62090 => Oxidized ferredoxin + Superoxide  (chloroplast)
   Genes: ATws_4_CG10260 and ATws_4_CG10320 and AtCg00510 and AtCg00630 and AtCg01060 and ATws_4_1G12100 and ATws_4_1G17300 and ATws_4_1G37200 and ATws_4_1G38120 and ATws_4_1G51380 and ATws_4_2G20060 and ATws_4_2G45300 and ATws_4_3G25280 and ATws_4_4G22270 and ATws_4_5G62380

162. photosystem I, EC 1.97.1.12
   Oxidized ferredoxin + Photon + Reduced plastocyanin + 0.00905254 prot_G00189 + 0.00779213 prot_G00245 + 0.0144818 prot_G00360 + 0.0102082 prot_G00368 + 0.0133628 prot_G00371 + 0.0110293 prot_G00473 + 0.00902096 prot_G00514 + 0.00904034 prot_G00940 + 0.0137037 prot_G01024 + 0.0110085 prot_G01202 + 0.0496691 prot_G01578 + 0.0500043 prot_G01660 + 0.00296727 prot_P56768 + 0.00359532 prot_P56769 + 0.00648722 prot_P62090 => Reduced ferredoxin + Oxidized plastocyanin  (chloroplast)
   Genes: ATws_4_CG10260 and ATws_4_CG10320 and AtCg00510 and AtCg00630 and AtCg01060 and ATws_4_1G12100 and ATws_4_1G17300 and ATws_4_1G37200 and ATws_4_1G38120 and ATws_4_1G51380 and ATws_4_2G20060 and ATws_4_2G45300 and ATws_4_3G25280 and ATws_4_4G22270 and ATws_4_5G62380

163. Mehler reaction, oxygen reduction from PSI, EC 1.97.1.12
   O2, oxygen + Reduced ferredoxin + 0.00905254 prot_G00189 + 0.00779213 prot_G00245 + 0.0144818 prot_G00360 + 0.0102082 prot_G00368 + 0.0133628 prot_G00371 + 0.0110293 prot_G00473 + 0.00902096 prot_G00514 + 0.00904034 prot_G00940 + 0.0137037 prot_G01024 + 0.0110085 prot_G01202 + 0.0500043 prot_G01558 + 0.0496691 prot_G01578 + 0.00296727 prot_P56768 + 0.00359532 prot_P56769 + 0.00648722 prot_P62090 => Oxidized ferredoxin + Superoxide  (chloroplast)
   Genes: ATws_4_CG10260 and ATws_4_CG10270 and AtCg00510 and AtCg00630 and AtCg01060 and ATws_4_1G12100 and ATws_4_1G17300 and ATws_4_1G37200 and ATws_4_1G38120 and ATws_4_1G51380 and ATws_4_2G20060 and ATws_4_2G45300 and ATws_4_3G25280 and ATws_4_4G22270 and ATws_4_5G62380

164. photosystem I, EC 1.97.1.12
   Oxidized ferredoxin + Photon + Reduced plastocyanin + 0.00905254 prot_G00189 + 0.00779213 prot_G00245 + 0.0144818 prot_G00360 + 0.0102082 prot_G00368 + 0.0133628 prot_G00371 + 0.0110293 prot_G00473 + 0.00902096 prot_G00514 + 0.00904034 prot_G00940 + 0.0137037 prot_G01024 + 0.0110085 prot_G01202 + 0.0500043 prot_G01558 + 0.0496691 prot_G01578 + 0.00296727 prot_P56768 + 0.00359532 prot_P56769 + 0.00648722 prot_P62090 => Reduced ferredoxin + Oxidized plastocyanin  (chloroplast)
   Genes: ATws_4_CG10260 and ATws_4_CG10270 and AtCg00510 and AtCg00630 and AtCg01060 and ATws_4_1G12100 and ATws_4_1G17300 and ATws_4_1G37200 and ATws_4_1G38120 and ATws_4_1G51380 and ATws_4_2G20060 and ATws_4_2G45300 and ATws_4_3G25280 and ATws_4_4G22270 and ATws_4_5G62380

165. Mehler reaction, oxygen reduction from PSI, EC 1.97.1.12
   O2, oxygen + Reduced ferredoxin + 0.00905254 prot_G00189 + 0.00779213 prot_G00245 + 0.00908125 prot_G00325 + 0.0144818 prot_G00360 + 0.0102082 prot_G00368 + 0.0133628 prot_G00371 + 0.0110293 prot_G00473 + 0.00902096 prot_G00514 + 0.0137037 prot_G01024 + 0.0110085 prot_G01202 + 0.0496691 prot_G01586 + 0.0500043 prot_G01595 + 0.00296727 prot_P56768 + 0.00359532 prot_P56769 + 0.00648722 prot_P62090 => Oxidized ferredoxin + Superoxide  (chloroplast)
   Genes: ATws_4_CG10420 and ATws_4_CG10510 and AtCg00510 and AtCg00630 and AtCg01060 and ATws_4_1G12100 and ATws_4_1G17300 and ATws_4_1G37200 and ATws_4_1G38120 and ATws_4_1G48170 and ATws_4_1G51380 and ATws_4_2G20060 and ATws_4_2G45300 and ATws_4_4G22270 and ATws_4_5G62380

166. photosystem I, EC 1.97.1.12
   Oxidized ferredoxin + Photon + Reduced plastocyanin + 0.00905254 prot_G00189 + 0.00779213 prot_G00245 + 0.00908125 prot_G00325 + 0.0144818 prot_G00360 + 0.0102082 prot_G00368 + 0.0133628 prot_G00371 + 0.0110293 prot_G00473 + 0.00902096 prot_G00514 + 0.0137037 prot_G01024 + 0.0110085 prot_G01202 + 0.0496691 prot_G01586 + 0.0500043 prot_G01595 + 0.00296727 prot_P56768 + 0.00359532 prot_P56769 + 0.00648722 prot_P62090 => Reduced ferredoxin + Oxidized plastocyanin  (chloroplast)
   Genes: ATws_4_CG10420 and ATws_4_CG10510 and AtCg00510 and AtCg00630 and AtCg01060 and ATws_4_1G12100 and ATws_4_1G17300 and ATws_4_1G37200 and ATws_4_1G38120 and ATws_4_1G48170 and ATws_4_1G51380 and ATws_4_2G20060 and ATws_4_2G45300 and ATws_4_4G22270 and ATws_4_5G62380

167. Mehler reaction, oxygen reduction from PSI, EC 1.97.1.12
   O2, oxygen + Reduced ferredoxin + 0.00905254 prot_G00189 + 0.00779213 prot_G00245 + 0.00908125 prot_G00325 + 0.0144818 prot_G00360 + 0.0102082 prot_G00368 + 0.0133628 prot_G00371 + 0.0110293 prot_G00473 + 0.00902096 prot_G00514 + 0.0137037 prot_G01024 + 0.0110085 prot_G01202 + 0.0496691 prot_G01586 + 0.0500043 prot_G01677 + 0.00296727 prot_P56768 + 0.00359532 prot_P56769 + 0.00648722 prot_P62090 => Oxidized ferredoxin + Superoxide  (chloroplast)
   Genes: ATws_4_CG10420 and ATws_4_CG10430 and AtCg00510 and AtCg00630 and AtCg01060 and ATws_4_1G12100 and ATws_4_1G17300 and ATws_4_1G37200 and ATws_4_1G38120 and ATws_4_1G48170 and ATws_4_1G51380 and ATws_4_2G20060 and ATws_4_2G45300 and ATws_4_4G22270 and ATws_4_5G62380

168. photosystem I, EC 1.97.1.12
   Oxidized ferredoxin + Photon + Reduced plastocyanin + 0.00905254 prot_G00189 + 0.00779213 prot_G00245 + 0.00908125 prot_G00325 + 0.0144818 prot_G00360 + 0.0102082 prot_G00368 + 0.0133628 prot_G00371 + 0.0110293 prot_G00473 + 0.00902096 prot_G00514 + 0.0137037 prot_G01024 + 0.0110085 prot_G01202 + 0.0496691 prot_G01586 + 0.0500043 prot_G01677 + 0.00296727 prot_P56768 + 0.00359532 prot_P56769 + 0.00648722 prot_P62090 => Reduced ferredoxin + Oxidized plastocyanin  (chloroplast)
   Genes: ATws_4_CG10420 and ATws_4_CG10430 and AtCg00510 and AtCg00630 and AtCg01060 and ATws_4_1G12100 and ATws_4_1G17300 and ATws_4_1G37200 and ATws_4_1G38120 and ATws_4_1G48170 and ATws_4_1G51380 and ATws_4_2G20060 and ATws_4_2G45300 and ATws_4_4G22270 and ATws_4_5G62380

169. Mehler reaction, oxygen reduction from PSI, EC 1.97.1.12
   O2, oxygen + Reduced ferredoxin + 0.00905254 prot_G00189 + 0.00779213 prot_G00245 + 0.00908125 prot_G00325 + 0.0144818 prot_G00360 + 0.0102082 prot_G00368 + 0.0133628 prot_G00371 + 0.0110293 prot_G00473 + 0.00902096 prot_G00514 + 0.0137037 prot_G01024 + 0.0110085 prot_G01202 + 0.0500043 prot_G01595 + 0.0496691 prot_G01658 + 0.00296727 prot_P56768 + 0.00359532 prot_P56769 + 0.00648722 prot_P62090 => Oxidized ferredoxin + Superoxide  (chloroplast)
   Genes: ATws_4_CG10310 and ATws_4_CG10510 and AtCg00510 and AtCg00630 and AtCg01060 and ATws_4_1G12100 and ATws_4_1G17300 and ATws_4_1G37200 and ATws_4_1G38120 and ATws_4_1G48170 and ATws_4_1G51380 and ATws_4_2G20060 and ATws_4_2G45300 and ATws_4_4G22270 and ATws_4_5G62380

170. photosystem I, EC 1.97.1.12
   Oxidized ferredoxin + Photon + Reduced plastocyanin + 0.00905254 prot_G00189 + 0.00779213 prot_G00245 + 0.00908125 prot_G00325 + 0.0144818 prot_G00360 + 0.0102082 prot_G00368 + 0.0133628 prot_G00371 + 0.0110293 prot_G00473 + 0.00902096 prot_G00514 + 0.0137037 prot_G01024 + 0.0110085 prot_G01202 + 0.0500043 prot_G01595 + 0.0496691 prot_G01658 + 0.00296727 prot_P56768 + 0.00359532 prot_P56769 + 0.00648722 prot_P62090 => Reduced ferredoxin + Oxidized plastocyanin  (chloroplast)
   Genes: ATws_4_CG10310 and ATws_4_CG10510 and AtCg00510 and AtCg00630 and AtCg01060 and ATws_4_1G12100 and ATws_4_1G17300 and ATws_4_1G37200 and ATws_4_1G38120 and ATws_4_1G48170 and ATws_4_1G51380 and ATws_4_2G20060 and ATws_4_2G45300 and ATws_4_4G22270 and ATws_4_5G62380

171. Mehler reaction, oxygen reduction from PSI, EC 1.97.1.12
   O2, oxygen + Reduced ferredoxin + 0.00905254 prot_G00189 + 0.00779213 prot_G00245 + 0.00908125 prot_G00325 + 0.0144818 prot_G00360 + 0.0102082 prot_G00368 + 0.0133628 prot_G00371 + 0.0110293 prot_G00473 + 0.00902096 prot_G00514 + 0.0137037 prot_G01024 + 0.0110085 prot_G01202 + 0.0496691 prot_G01578 + 0.0500043 prot_G01595 + 0.00296727 prot_P56768 + 0.00359532 prot_P56769 + 0.00648722 prot_P62090 => Oxidized ferredoxin + Superoxide  (chloroplast)
   Genes: ATws_4_CG10260 and ATws_4_CG10510 and AtCg00510 and AtCg00630 and AtCg01060 and ATws_4_1G12100 and ATws_4_1G17300 and ATws_4_1G37200 and ATws_4_1G38120 and ATws_4_1G48170 and ATws_4_1G51380 and ATws_4_2G20060 and ATws_4_2G45300 and ATws_4_4G22270 and ATws_4_5G62380

172. photosystem I, EC 1.97.1.12
   Oxidized ferredoxin + Photon + Reduced plastocyanin + 0.00905254 prot_G00189 + 0.00779213 prot_G00245 + 0.00908125 prot_G00325 + 0.0144818 prot_G00360 + 0.0102082 prot_G00368 + 0.0133628 prot_G00371 + 0.0110293 prot_G00473 + 0.00902096 prot_G00514 + 0.0137037 prot_G01024 + 0.0110085 prot_G01202 + 0.0496691 prot_G01578 + 0.0500043 prot_G01595 + 0.00296727 prot_P56768 + 0.00359532 prot_P56769 + 0.00648722 prot_P62090 => Reduced ferredoxin + Oxidized plastocyanin  (chloroplast)
   Genes: ATws_4_CG10260 and ATws_4_CG10510 and AtCg00510 and AtCg00630 and AtCg01060 and ATws_4_1G12100 and ATws_4_1G17300 and ATws_4_1G37200 and ATws_4_1G38120 and ATws_4_1G48170 and ATws_4_1G51380 and ATws_4_2G20060 and ATws_4_2G45300 and ATws_4_4G22270 and ATws_4_5G62380

173. Mehler reaction, oxygen reduction from PSI, EC 1.97.1.12
   O2, oxygen + Reduced ferredoxin + 0.00905254 prot_G00189 + 0.00779213 prot_G00245 + 0.00908125 prot_G00325 + 0.0144818 prot_G00360 + 0.0102082 prot_G00368 + 0.0133628 prot_G00371 + 0.0110293 prot_G00473 + 0.00902096 prot_G00514 + 0.0137037 prot_G01024 + 0.0110085 prot_G01202 + 0.0496691 prot_G01586 + 0.0500043 prot_G01660 + 0.00296727 prot_P56768 + 0.00359532 prot_P56769 + 0.00648722 prot_P62090 => Oxidized ferredoxin + Superoxide  (chloroplast)
   Genes: ATws_4_CG10320 and ATws_4_CG10420 and AtCg00510 and AtCg00630 and AtCg01060 and ATws_4_1G12100 and ATws_4_1G17300 and ATws_4_1G37200 and ATws_4_1G38120 and ATws_4_1G48170 and ATws_4_1G51380 and ATws_4_2G20060 and ATws_4_2G45300 and ATws_4_4G22270 and ATws_4_5G62380

174. photosystem I, EC 1.97.1.12
   Oxidized ferredoxin + Photon + Reduced plastocyanin + 0.00905254 prot_G00189 + 0.00779213 prot_G00245 + 0.00908125 prot_G00325 + 0.0144818 prot_G00360 + 0.0102082 prot_G00368 + 0.0133628 prot_G00371 + 0.0110293 prot_G00473 + 0.00902096 prot_G00514 + 0.0137037 prot_G01024 + 0.0110085 prot_G01202 + 0.0496691 prot_G01586 + 0.0500043 prot_G01660 + 0.00296727 prot_P56768 + 0.00359532 prot_P56769 + 0.00648722 prot_P62090 => Reduced ferredoxin + Oxidized plastocyanin  (chloroplast)
   Genes: ATws_4_CG10320 and ATws_4_CG10420 and AtCg00510 and AtCg00630 and AtCg01060 and ATws_4_1G12100 and ATws_4_1G17300 and ATws_4_1G37200 and ATws_4_1G38120 and ATws_4_1G48170 and ATws_4_1G51380 and ATws_4_2G20060 and ATws_4_2G45300 and ATws_4_4G22270 and ATws_4_5G62380

175. Mehler reaction, oxygen reduction from PSI, EC 1.97.1.12
   O2, oxygen + Reduced ferredoxin + 0.00905254 prot_G00189 + 0.00779213 prot_G00245 + 0.00908125 prot_G00325 + 0.0144818 prot_G00360 + 0.0102082 prot_G00368 + 0.0133628 prot_G00371 + 0.0110293 prot_G00473 + 0.00902096 prot_G00514 + 0.0137037 prot_G01024 + 0.0110085 prot_G01202 + 0.0496691 prot_G01658 + 0.0500043 prot_G01677 + 0.00296727 prot_P56768 + 0.00359532 prot_P56769 + 0.00648722 prot_P62090 => Oxidized ferredoxin + Superoxide  (chloroplast)
   Genes: ATws_4_CG10310 and ATws_4_CG10430 and AtCg00510 and AtCg00630 and AtCg01060 and ATws_4_1G12100 and ATws_4_1G17300 and ATws_4_1G37200 and ATws_4_1G38120 and ATws_4_1G48170 and ATws_4_1G51380 and ATws_4_2G20060 and ATws_4_2G45300 and ATws_4_4G22270 and ATws_4_5G62380

176. photosystem I, EC 1.97.1.12
   Oxidized ferredoxin + Photon + Reduced plastocyanin + 0.00905254 prot_G00189 + 0.00779213 prot_G00245 + 0.00908125 prot_G00325 + 0.0144818 prot_G00360 + 0.0102082 prot_G00368 + 0.0133628 prot_G00371 + 0.0110293 prot_G00473 + 0.00902096 prot_G00514 + 0.0137037 prot_G01024 + 0.0110085 prot_G01202 + 0.0496691 prot_G01658 + 0.0500043 prot_G01677 + 0.00296727 prot_P56768 + 0.00359532 prot_P56769 + 0.00648722 prot_P62090 => Reduced ferredoxin + Oxidized plastocyanin  (chloroplast)
   Genes: ATws_4_CG10310 and ATws_4_CG10430 and AtCg00510 and AtCg00630 and AtCg01060 and ATws_4_1G12100 and ATws_4_1G17300 and ATws_4_1G37200 and ATws_4_1G38120 and ATws_4_1G48170 and ATws_4_1G51380 and ATws_4_2G20060 and ATws_4_2G45300 and ATws_4_4G22270 and ATws_4_5G62380

177. Mehler reaction, oxygen reduction from PSI, EC 1.97.1.12
   O2, oxygen + Reduced ferredoxin + 0.00905254 prot_G00189 + 0.00779213 prot_G00245 + 0.0144818 prot_G00360 + 0.0102082 prot_G00368 + 0.0110293 prot_G00473 + 0.00904034 prot_G00940 + 0.01352 prot_G00948 + 0.0137037 prot_G01024 + 0.00888745 prot_G01100 + 0.0110085 prot_G01202 + 0.0500043 prot_G01558 + 0.0496691 prot_G01658 + 0.00296727 prot_P56768 + 0.00359532 prot_P56769 + 0.00648722 prot_P62090 => Oxidized ferredoxin + Superoxide  (chloroplast)
   Genes: ATws_4_CG10270 and ATws_4_CG10310 and AtCg00510 and AtCg00630 and AtCg01060 and ATws_4_1G17300 and ATws_4_1G37200 and ATws_4_1G38120 and ATws_4_1G51380 and ATws_4_2G45300 and ATws_4_3G25280 and ATws_4_4G13370 and ATws_4_4G22270 and ATws_4_4G36070 and ATws_4_5G62380

178. photosystem I, EC 1.97.1.12
   Oxidized ferredoxin + Photon + Reduced plastocyanin + 0.00905254 prot_G00189 + 0.00779213 prot_G00245 + 0.0144818 prot_G00360 + 0.0102082 prot_G00368 + 0.0110293 prot_G00473 + 0.00904034 prot_G00940 + 0.01352 prot_G00948 + 0.0137037 prot_G01024 + 0.00888745 prot_G01100 + 0.0110085 prot_G01202 + 0.0500043 prot_G01558 + 0.0496691 prot_G01658 + 0.00296727 prot_P56768 + 0.00359532 prot_P56769 + 0.00648722 prot_P62090 => Reduced ferredoxin + Oxidized plastocyanin  (chloroplast)
   Genes: ATws_4_CG10270 and ATws_4_CG10310 and AtCg00510 and AtCg00630 and AtCg01060 and ATws_4_1G17300 and ATws_4_1G37200 and ATws_4_1G38120 and ATws_4_1G51380 and ATws_4_2G45300 and ATws_4_3G25280 and ATws_4_4G13370 and ATws_4_4G22270 and ATws_4_4G36070 and ATws_4_5G62380

179. Mehler reaction, oxygen reduction from PSI, EC 1.97.1.12
   O2, oxygen + Reduced ferredoxin + 0.00905254 prot_G00189 + 0.00779213 prot_G00245 + 0.00908125 prot_G00325 + 0.0144818 prot_G00360 + 0.0102082 prot_G00368 + 0.0133628 prot_G00371 + 0.0110293 prot_G00473 + 0.00902096 prot_G00514 + 0.0137037 prot_G01024 + 0.0110085 prot_G01202 + 0.0500043 prot_G01558 + 0.0496691 prot_G01586 + 0.00296727 prot_P56768 + 0.00359532 prot_P56769 + 0.00648722 prot_P62090 => Oxidized ferredoxin + Superoxide  (chloroplast)
   Genes: ATws_4_CG10270 and ATws_4_CG10420 and AtCg00510 and AtCg00630 and AtCg01060 and ATws_4_1G12100 and ATws_4_1G17300 and ATws_4_1G37200 and ATws_4_1G38120 and ATws_4_1G48170 and ATws_4_1G51380 and ATws_4_2G20060 and ATws_4_2G45300 and ATws_4_4G22270 and ATws_4_5G62380

180. photosystem I, EC 1.97.1.12
   Oxidized ferredoxin + Photon + Reduced plastocyanin + 0.00905254 prot_G00189 + 0.00779213 prot_G00245 + 0.00908125 prot_G00325 + 0.0144818 prot_G00360 + 0.0102082 prot_G00368 + 0.0133628 prot_G00371 + 0.0110293 prot_G00473 + 0.00902096 prot_G00514 + 0.0137037 prot_G01024 + 0.0110085 prot_G01202 + 0.0500043 prot_G01558 + 0.0496691 prot_G01586 + 0.00296727 prot_P56768 + 0.00359532 prot_P56769 + 0.00648722 prot_P62090 => Reduced ferredoxin + Oxidized plastocyanin  (chloroplast)
   Genes: ATws_4_CG10270 and ATws_4_CG10420 and AtCg00510 and AtCg00630 and AtCg01060 and ATws_4_1G12100 and ATws_4_1G17300 and ATws_4_1G37200 and ATws_4_1G38120 and ATws_4_1G48170 and ATws_4_1G51380 and ATws_4_2G20060 and ATws_4_2G45300 and ATws_4_4G22270 and ATws_4_5G62380

181. Mehler reaction, oxygen reduction from PSI, EC 1.97.1.12
   O2, oxygen + Reduced ferredoxin + 0.00905254 prot_G00189 + 0.00779213 prot_G00245 + 0.00908125 prot_G00325 + 0.0144818 prot_G00360 + 0.0102082 prot_G00368 + 0.0133628 prot_G00371 + 0.0110293 prot_G00473 + 0.00902096 prot_G00514 + 0.0137037 prot_G01024 + 0.0110085 prot_G01202 + 0.0496691 prot_G01578 + 0.0500043 prot_G01677 + 0.00296727 prot_P56768 + 0.00359532 prot_P56769 + 0.00648722 prot_P62090 => Oxidized ferredoxin + Superoxide  (chloroplast)
   Genes: ATws_4_CG10260 and ATws_4_CG10430 and AtCg00510 and AtCg00630 and AtCg01060 and ATws_4_1G12100 and ATws_4_1G17300 and ATws_4_1G37200 and ATws_4_1G38120 and ATws_4_1G48170 and ATws_4_1G51380 and ATws_4_2G20060 and ATws_4_2G45300 and ATws_4_4G22270 and ATws_4_5G62380

182. photosystem I, EC 1.97.1.12
   Oxidized ferredoxin + Photon + Reduced plastocyanin + 0.00905254 prot_G00189 + 0.00779213 prot_G00245 + 0.00908125 prot_G00325 + 0.0144818 prot_G00360 + 0.0102082 prot_G00368 + 0.0133628 prot_G00371 + 0.0110293 prot_G00473 + 0.00902096 prot_G00514 + 0.0137037 prot_G01024 + 0.0110085 prot_G01202 + 0.0496691 prot_G01578 + 0.0500043 prot_G01677 + 0.00296727 prot_P56768 + 0.00359532 prot_P56769 + 0.00648722 prot_P62090 => Reduced ferredoxin + Oxidized plastocyanin  (chloroplast)
   Genes: ATws_4_CG10260 and ATws_4_CG10430 and AtCg00510 and AtCg00630 and AtCg01060 and ATws_4_1G12100 and ATws_4_1G17300 and ATws_4_1G37200 and ATws_4_1G38120 and ATws_4_1G48170 and ATws_4_1G51380 and ATws_4_2G20060 and ATws_4_2G45300 and ATws_4_4G22270 and ATws_4_5G62380

183. Mehler reaction, oxygen reduction from PSI, EC 1.97.1.12
   O2, oxygen + Reduced ferredoxin + 0.00905254 prot_G00189 + 0.00779213 prot_G00245 + 0.00908125 prot_G00325 + 0.0144818 prot_G00360 + 0.0102082 prot_G00368 + 0.0133628 prot_G00371 + 0.0110293 prot_G00473 + 0.00902096 prot_G00514 + 0.0137037 prot_G01024 + 0.0110085 prot_G01202 + 0.0496691 prot_G01658 + 0.0500043 prot_G01660 + 0.00296727 prot_P56768 + 0.00359532 prot_P56769 + 0.00648722 prot_P62090 => Oxidized ferredoxin + Superoxide  (chloroplast)
   Genes: ATws_4_CG10310 and ATws_4_CG10320 and AtCg00510 and AtCg00630 and AtCg01060 and ATws_4_1G12100 and ATws_4_1G17300 and ATws_4_1G37200 and ATws_4_1G38120 and ATws_4_1G48170 and ATws_4_1G51380 and ATws_4_2G20060 and ATws_4_2G45300 and ATws_4_4G22270 and ATws_4_5G62380

184. photosystem I, EC 1.97.1.12
   Oxidized ferredoxin + Photon + Reduced plastocyanin + 0.00905254 prot_G00189 + 0.00779213 prot_G00245 + 0.00908125 prot_G00325 + 0.0144818 prot_G00360 + 0.0102082 prot_G00368 + 0.0133628 prot_G00371 + 0.0110293 prot_G00473 + 0.00902096 prot_G00514 + 0.0137037 prot_G01024 + 0.0110085 prot_G01202 + 0.0496691 prot_G01658 + 0.0500043 prot_G01660 + 0.00296727 prot_P56768 + 0.00359532 prot_P56769 + 0.00648722 prot_P62090 => Reduced ferredoxin + Oxidized plastocyanin  (chloroplast)
   Genes: ATws_4_CG10310 and ATws_4_CG10320 and AtCg00510 and AtCg00630 and AtCg01060 and ATws_4_1G12100 and ATws_4_1G17300 and ATws_4_1G37200 and ATws_4_1G38120 and ATws_4_1G48170 and ATws_4_1G51380 and ATws_4_2G20060 and ATws_4_2G45300 and ATws_4_4G22270 and ATws_4_5G62380